A KEGG organism pathway
Organism: Biomaibacter acetigenes (Prokaryotes > Bacteria > Clostridia > Biomaibacter)
Projected from a reference pathway through KEGG orthologs, so not all of it need apply to this organism.
Only part of this genome's gene assignments is listed here. (part 1 of 2)

## Reaction sequence 1
(1) D-Fructose 6-phosphate + D-Glyceraldehyde 3-phosphate <=> D-Erythrose 4-phosphate + D-Xylulose 5-phosphate (R01067, EC 2.2.1.1). Catalysed by transketolase: D2962_05125, D2962_05130, D2962_11760, D2962_11765, D2962_14900.
(2) D-Erythrose 4-phosphate + D-Fructose 6-phosphate <=> Sedoheptulose 7-phosphate + D-Glyceraldehyde 3-phosphate. Sedoheptulose 7-phosphate + D-Glyceraldehyde 3-phosphate <=> D-Erythrose 4-phosphate + D-Fructose 6-phosphate (R08575, EC 2.2.1.2). Catalysed by transaldolase: fsa (D2962_10075), D2962_14905.
(3) Sedoheptulose 7-phosphate + D-Glyceraldehyde 3-phosphate <=> D-Ribose 5-phosphate + D-Xylulose 5-phosphate (R01641, EC 2.2.1.1). Catalysed by transketolase: D2962_05125, D2962_05130, D2962_11760, D2962_11765, D2962_14900.
(4) D-Xylulose 5-phosphate <=> D-Ribulose 5-phosphate. D-Ribulose 5-phosphate <=> D-Xylulose 5-phosphate (R01529, EC 5.1.3.1). Catalysed by ribulose-phosphate 3-epimerase: D2962_07035.
(5) D-Ribulose 5-phosphate <=> D-Ribose 5-phosphate. D-Ribose 5-phosphate <=> D-Ribulose 5-phosphate (R01056, EC 5.3.1.6). Catalysed by ribose 5-phosphate isomerase B: rpiB (D2962_05110), rpiB (D2962_15530).

## Reaction sequence 2
(1) D-Ribulose 5-phosphate + Formaldehyde <=> D-arabino-Hex-3-ulose 6-phosphate (R05338, EC 4.1.2.43). Catalysed by 3-hexulose-6-phosphate synthase: D2962_03505.
(2) D-arabino-Hex-3-ulose 6-phosphate <=> D-Fructose 6-phosphate (R05339, EC 5.3.1.27). Catalysed by 6-phospho-3-hexuloisomerase: hxlB (D2962_03510).
(3) D-Fructose 6-phosphate <=> D-Fructose 1,6-bisphosphate. ATP + D-Fructose 6-phosphate <=> ADP + D-Fructose 1,6-bisphosphate (R00756, EC 2.7.1.11). Catalysed by 6-phosphofructokinase 1: pfkA (D2962_05680); ATP-dependent phosphofructokinase / diphosphate-dependent phosphofructokinase: D2962_03905, D2962_16740.
(4) D-Fructose 1,6-bisphosphate <=> D-Glyceraldehyde 3-phosphate. D-Fructose 1,6-bisphosphate <=> Glycerone phosphate + D-Glyceraldehyde 3-phosphate (R01068, EC 4.1.2.13). Catalysed by fructose 1,6-bisphosphate aldolase/phosphatase: D2962_13700; fructose-bisphosphate aldolase, class II: fba (D2962_11980).

## Reaction sequence 3
(1) Acetyl-CoA <=> Acetyl phosphate. Acetyl-CoA + Orthophosphate <=> CoA + Acetyl phosphate (R00230, EC 2.3.1.8). Catalysed by phosphate acetyltransferase: D2962_07100.
(2) Acetyl phosphate <=> Acetate. ATP + Acetate <=> ADP + Acetyl phosphate (R00315, EC 2.7.2.1). Catalysed by acetate kinase: D2962_07105.

## Reaction sequence 4 (genes listed for only part of it)
(1) CO2 + D-Ribulose 1,5-bisphosphate <=> 3-Phospho-D-glycerate. Reaction R00024.
(2) 3-Phospho-D-glycerate <=> 3-Phospho-D-glyceroyl phosphate. ATP + 3-Phospho-D-glycerate <=> ADP + 3-Phospho-D-glyceroyl phosphate (R01512, EC 2.7.2.3). Catalysed by phosphoglycerate kinase: D2962_12115.
(3) 3-Phospho-D-glyceroyl phosphate <=> D-Glyceraldehyde 3-phosphate. D-Glyceraldehyde 3-phosphate + Orthophosphate + NAD+ <=> 3-Phospho-D-glyceroyl phosphate + NADH + H+ (R01061, EC 1.2.1.12, 1.2.1.59). Catalysed by glyceraldehyde 3-phosphate dehydrogenase (phosphorylating): gap (D2962_12125); glyceraldehyde-3-phosphate dehydrogenase (NAD(P)+) (phosphorylating): gap (D2962_12285). Alternatively: D-Glyceraldehyde 3-phosphate + Orthophosphate + NADP+ <=> 3-Phospho-D-glyceroyl phosphate + NADPH + H+ (R01063, EC 1.2.1.59). Catalysed by glyceraldehyde-3-phosphate dehydrogenase (NAD(P)+) (phosphorylating): gap.
(4) D-Glyceraldehyde 3-phosphate <=> Glycerone phosphate (R01015, EC 5.3.1.1). Catalysed by triosephosphate isomerase (TIM): D2962_12110.
(5) D-Glyceraldehyde 3-phosphate + Glycerone phosphate <=> D-Fructose 1,6-bisphosphate. Reaction R01068 (D2962_13700, fba), as in step 4 of reaction sequence 2.
(6) D-Fructose 1,6-bisphosphate <=> D-Fructose 6-phosphate. D-Fructose 1,6-bisphosphate + H2O <=> D-Fructose 6-phosphate + Orthophosphate (R00762, EC 3.1.3.11). Catalysed by fructose 1,6-bisphosphate aldolase/phosphatase: D2962_13700.
(7) D-Fructose 6-phosphate + D-Glyceraldehyde 3-phosphate <=> D-Erythrose 4-phosphate + D-Xylulose 5-phosphate. Reaction R01067 (D2962_05125, D2962_05130, D2962_11760, D2962_11765, D2962_14900), as in step 1 of reaction sequence 1.
(8) D-Erythrose 4-phosphate + Glycerone phosphate <=> Sedoheptulose 1,7-bisphosphate. Sedoheptulose 1,7-bisphosphate <=> Glycerone phosphate + D-Erythrose 4-phosphate (R01829, EC 4.1.2.13). Catalysed by fructose-bisphosphate aldolase, class II: fba.
(9) From the product of step 7: D-Erythrose 4-phosphate + D-Fructose 6-phosphate <=> Sedoheptulose 7-phosphate + D-Glyceraldehyde 3-phosphate. Reaction R08575 (fsa, D2962_14905), as in step 2 of reaction sequence 1.
(10) From the product of step 8: Sedoheptulose 1,7-bisphosphate <=> Sedoheptulose 7-phosphate. Reaction R01845.
(11) Sedoheptulose 7-phosphate + D-Glyceraldehyde 3-phosphate <=> D-Ribose 5-phosphate + D-Xylulose 5-phosphate. Reaction R01641 (D2962_05125, D2962_05130, D2962_11760, D2962_11765, D2962_14900), as in step 3 of reaction sequence 1.
(12) D-Ribose 5-phosphate <=> D-Ribulose 5-phosphate. Reaction R01056 (rpiB), as in step 5 of reaction sequence 1.
(13) From the product of step 11: D-Xylulose 5-phosphate <=> D-Ribulose 5-phosphate. Reaction R01529 (D2962_07035), as in step 4 of reaction sequence 1.
(14) D-Ribulose 5-phosphate <=> D-Ribulose 1,5-bisphosphate. Reaction R01523.

## Reaction sequence 5 (genes listed for only part of it)
(1) beta-D-Glucose 6-phosphate <=> D-Glucono-1,5-lactone 6-phosphate. Reaction R02736 or R10907.
(2) D-Glucono-1,5-lactone 6-phosphate <=> 6-Phospho-D-gluconate. Reaction R02035.
(3) 6-Phospho-D-gluconate <=> D-Ribulose 5-phosphate. Reaction R01528 or R10221.
(4) D-Ribulose 5-phosphate <=> D-Xylulose 5-phosphate. Reaction R01529 (D2962_07035), as in step 4 of reaction sequence 1.
(5) From the product of step 3: D-Ribulose 5-phosphate <=> D-Ribose 5-phosphate. Reaction R01056 (rpiB), as in step 5 of reaction sequence 1.
(6) D-Ribose 5-phosphate + D-Xylulose 5-phosphate <=> Sedoheptulose 7-phosphate + D-Glyceraldehyde 3-phosphate. Reaction R01641 (D2962_05125, D2962_05130, D2962_11760, D2962_11765, D2962_14900), as in step 3 of reaction sequence 1.
(7) Sedoheptulose 7-phosphate + D-Glyceraldehyde 3-phosphate <=> D-Erythrose 4-phosphate + D-Fructose 6-phosphate. Reaction R08575 (fsa, D2962_14905), as in step 2 of reaction sequence 1.
(8) D-Erythrose 4-phosphate + D-Xylulose 5-phosphate <=> D-Fructose 6-phosphate + D-Glyceraldehyde 3-phosphate. Reaction R01067 (D2962_05125, D2962_05130, D2962_11760, D2962_11765, D2962_14900), as in step 1 of reaction sequence 1.
(9) D-Fructose 6-phosphate <=> alpha-D-Glucose 6-phosphate. alpha-D-Glucose 6-phosphate <=> D-Fructose 6-phosphate (R13199, EC 5.3.1.9). Catalysed by glucose-6-phosphate isomerase, archaeal: D2962_03500; glucose/mannose-6-phosphate isomerase: D2962_12680.
(10) alpha-D-Glucose 6-phosphate <=> beta-D-Glucose 6-phosphate (R02739, EC 5.3.1.9). Catalysed by glucose-6-phosphate isomerase, archaeal: D2962_03500; glucose/mannose-6-phosphate isomerase: D2962_12680.

## Reaction sequence 6 (genes listed for only part of it)
(1) CO2 <=> CO. CO + H2O + 2 Oxidized ferredoxin <=> CO2 + 2 Reduced ferredoxin + 2 H+ (R07157, EC 1.2.7.4). Catalysed by anaerobic carbon-monoxide dehydrogenase iron sulfur subunit: D2962_04815; anaerobic carbon-monoxide dehydrogenase catalytic subunit: cooS (D2962_12415).
(2) From the substrate of step 1: CO2 <=> Formate. Reaction R00134 or R12754.
(3) Formate + Tetrahydrofolate <=> 10-Formyltetrahydrofolate. Tetrahydrofolate + Formate + ATP <=> ADP + Orthophosphate + 10-Formyltetrahydrofolate (R00943, EC 6.3.4.3). Catalysed by formate--tetrahydrofolate ligase: D2962_12405.
(4) 10-Formyltetrahydrofolate <=> 5,10-Methenyltetrahydrofolate. 5,10-Methenyltetrahydrofolate + H2O <=> 10-Formyltetrahydrofolate + H+ (R01655, EC 3.5.4.9). Catalysed by methylenetetrahydrofolate dehydrogenase (NADP+) / methenyltetrahydrofolate cyclohydrolase: D2962_03920, D2962_05835, D2962_12395.
(5) 5,10-Methenyltetrahydrofolate <=> 5,10-Methylenetetrahydrofolate. 5,10-Methylenetetrahydrofolate + NADP+ <=> 5,10-Methenyltetrahydrofolate + NADPH (R01220, EC 1.5.1.5). Catalysed by methylenetetrahydrofolate dehydrogenase (NADP+) / methenyltetrahydrofolate cyclohydrolase: D2962_03920, D2962_05835, D2962_12395.
(6) 5,10-Methylenetetrahydrofolate <=> 5-Methyltetrahydrofolate. 5-Methyltetrahydrofolate + NAD+ <=> 5,10-Methylenetetrahydrofolate + NADH + H+ (R07168, EC 1.5.1.54). Catalysed by methylenetetrahydrofolate reductase (NADH): D2962_12385, D2962_14505.
(7) CO + 5-Methyltetrahydrofolate <=> Tetrahydrofolate + Acetyl-CoA. 5-Methyltetrahydrofolate + Co(I) corrinoid protein + H+ <=> Methyl-Co(III) corrinoid protein + Tetrahydrofolate (R02289, EC 2.1.1.258). Catalysed by 5-methyltetrahydrofolate corrinoid/iron sulfur protein methyltransferase: D2962_12360. Then: Acetyl-CoA + Co(I) corrinoid protein + H+ <=> CO + Methyl-Co(III) corrinoid protein + CoA (R08433, EC 2.3.1.169). Catalysed by acetyl-CoA synthase: cdhC (D2962_12355). Alternatively: Tetrahydrofolate + Acetyl-CoA <=> 5-Methyltetrahydrofolate + CoA + CO (R10243, EC 2.1.1.258, 2.3.1.169). Catalysed by acetyl-CoA decarbonylase/synthase, CODH/ACS complex subunit delta: D2962_12370; acetyl-CoA decarbonylase/synthase, CODH/ACS complex subunit gamma: D2962_12365; acetyl-CoA synthase: cdhC; 5-methyltetrahydrofolate corrinoid/iron sulfur protein methyltransferase: D2962_12360.

## Reaction sequence 7 (genes listed for only part of it)
(1) D-Gluconic acid <=> 2-Dehydro-3-deoxy-D-gluconate. Reaction R01538.
(2) 2-Dehydro-3-deoxy-D-gluconate <=> 2-Dehydro-3-deoxy-6-phospho-D-gluconate. ATP + 2-Dehydro-3-deoxy-D-gluconate <=> ADP + 2-Dehydro-3-deoxy-6-phospho-D-gluconate (R01541, EC 2.7.1.45). Catalysed by 2-dehydro-3-deoxygluconokinase: D2962_02015, D2962_02715.
(3) 2-Dehydro-3-deoxy-6-phospho-D-gluconate <=> D-Glyceraldehyde 3-phosphate + Pyruvate (R05605, EC 4.1.2.14). Catalysed by 2-dehydro-3-deoxyphosphogluconate aldolase / (4S)-4-hydroxy-2-oxoglutarate aldolase: eda (D2962_02010).
(4) D-Glyceraldehyde 3-phosphate <=> 3-Phospho-D-glyceroyl phosphate. Reaction R01061 (gap), as in step 3 of reaction sequence 4. Alternatively: Reaction R01063 (gap), as in step 3 of reaction sequence 4.
(5) 3-Phospho-D-glyceroyl phosphate <=> 3-Phospho-D-glycerate. Reaction R01512 (D2962_12115), as in step 2 of reaction sequence 4.

## Reaction sequence 8 (genes listed for only part of it)
(1) D-Galacturonate <=> D-Tagaturonate. Reaction R01983.
(2) D-Tagaturonate <=> D-Altronate. D-Altronate + NAD+ <=> D-Tagaturonate + NADH + H+ (R02555, EC 1.1.1.58). Catalysed by tagaturonate reductase: D2962_11355.
(3) D-Altronate <=> 2-Dehydro-3-deoxy-D-gluconate. D-Altronate <=> 2-Dehydro-3-deoxy-D-gluconate + H2O (R01540, EC 4.2.1.7). Catalysed by altronate hydrolase: D2962_11350.
(4) 2-Dehydro-3-deoxy-D-gluconate <=> 2-Dehydro-3-deoxy-6-phospho-D-gluconate. Reaction R01541 (D2962_02015, D2962_02715), as in step 2 of reaction sequence 7.
(5) 2-Dehydro-3-deoxy-6-phospho-D-gluconate <=> Pyruvate + D-Glyceraldehyde 3-phosphate. Reaction R05605 (eda), as in step 3 of reaction sequence 7.

## Further reactions
Fumarate <=> (S)-Malate. (S)-Malate <=> Fumarate + H2O (R01082, EC 4.2.1.2). Catalysed by fumarate hydratase subunit alpha: D2962_13995.
Acetoacetyl-CoA <=> Acetyl-CoA. 2 Acetyl-CoA <=> CoA + Acetoacetyl-CoA (R00238, EC 2.3.1.16, 2.3.1.9). Catalysed by acetyl-CoA C-acetyltransferase: D2962_01180, D2962_02270; acetyl-CoA acyltransferase: D2962_01140.
Acetyl-CoA <=> Pyruvate. 2 Reduced ferredoxin + Acetyl-CoA + CO2 + 2 H+ <=> 2 Oxidized ferredoxin + Pyruvate + CoA (R01196, EC 1.2.7.1, 1.2.7.11). Catalysed by pyruvate ferredoxin oxidoreductase alpha subunit: porA (D2962_16265); pyruvate ferredoxin oxidoreductase beta subunit: D2962_16260; pyruvate ferredoxin oxidoreductase delta subunit: D2962_16270; pyruvate ferredoxin oxidoreductase gamma subunit: D2962_16275; 2-oxoglutarate/2-oxoacid ferredoxin oxidoreductase subunit alpha: vorB (D2962_05340), D2962_07820, D2962_08030; 2-oxoglutarate/2-oxoacid ferredoxin oxidoreductase subunit beta: D2962_05345, D2962_07825, D2962_08025; pyruvate-ferredoxin/flavodoxin oxidoreductase: nifJ (D2962_12855).
Acetyl-CoA <=> Pyruvate. Pyruvate + CoA + Oxidized flavodoxin <=> Acetyl-CoA + CO2 + Reduced flavodoxin (R10866, EC 1.2.8.1). Catalysed by pyruvate-ferredoxin/flavodoxin oxidoreductase: nifJ.
Pyruvate <=> Phosphoenolpyruvate. ATP + Pyruvate + Orthophosphate <=> AMP + Phosphoenolpyruvate + Diphosphate (R00206, EC 2.7.9.1). Catalysed by pyruvate, orthophosphate dikinase: D2962_06405.
Succinyl-CoA <=> 2-Oxoglutarate. 2 Reduced ferredoxin + Succinyl-CoA + CO2 + 2 H+ <=> 2 Oxidized ferredoxin + 2-Oxoglutarate + CoA (R01197, EC 1.2.7.11, 1.2.7.3). Catalysed by 2-oxoglutarate/2-oxoacid ferredoxin oxidoreductase subunit alpha: vorB, D2962_07820, D2962_08030; 2-oxoglutarate/2-oxoacid ferredoxin oxidoreductase subunit beta: D2962_05345, D2962_07825, D2962_08025; 2-oxoglutarate ferredoxin oxidoreductase subunit delta: D2962_05335, D2962_07815, D2962_08035; 2-oxoglutarate ferredoxin oxidoreductase subunit gamma: D2962_05350, D2962_07830, D2962_08020.
2-Oxoglutarate <=> Isocitrate. Isocitrate + NADP+ <=> 2-Oxoglutarate + CO2 + NADPH + H+ (R00267, EC 1.1.1.42). Catalysed by isocitrate dehydrogenase: icd (D2962_17050).
Isocitrate <=> cis-Aconitate. Isocitrate <=> cis-Aconitate + H2O (R01900, EC 4.2.1.3). Catalysed by aconitate hydratase: D2962_17095.
cis-Aconitate <=> Citrate. Citrate <=> cis-Aconitate + H2O (R01325, EC 4.2.1.3). Catalysed by aconitate hydratase: D2962_17095.
Isocitrate <=> Oxalosuccinate. Isocitrate + NADP+ <=> Oxalosuccinate + NADPH + H+ (R01899, EC 1.1.1.42). Catalysed by isocitrate dehydrogenase: icd.
Oxalosuccinate <=> 2-Oxoglutarate. Oxalosuccinate <=> 2-Oxoglutarate + CO2 (R00268, EC 1.1.1.42). Catalysed by isocitrate dehydrogenase: icd.
2-Oxoglutarate <=> L-Glutamate. L-Glutamate + NADP+ + H2O <=> 2-Oxoglutarate + Ammonia + NADPH + H+ (R00248, EC 1.4.1.13). Catalysed by glutamate synthase (NADPH) small chain: gltA (D2962_14390).
Glycine <=> L-Serine. 5,10-Methylenetetrahydrofolate + Glycine + H2O <=> Tetrahydrofolate + L-Serine (R00945, EC 2.1.2.1). Catalysed by glycine hydroxymethyltransferase: D2962_15525.
Hydroxypyruvate <=> D-Glycerate. D-Glycerate + NAD+ <=> Hydroxypyruvate + NADH + H+ (R01388, EC 1.1.1.26). Catalysed by glyoxylate reductase: D2962_04880.
D-Glycerate <=> 2-Phospho-D-glycerate. D-Glycerate + ATP <=> 2-Phospho-D-glycerate + ADP (R08572, EC 2.7.1.165). Catalysed by glycerate 2-kinase: D2962_11200.
2-Phospho-D-glycerate <=> Phosphoenolpyruvate. 2-Phospho-D-glycerate <=> Phosphoenolpyruvate + H2O (R00658, EC 4.2.1.11). Catalysed by enolase 1/2/3: D2962_12100.
Phenylacetic acid <=> Phenylacetyl-CoA. ATP + Phenylacetic acid + CoA <=> AMP + Diphosphate + Phenylacetyl-CoA (R02539, EC 6.2.1.30). Catalysed by phenylacetate-CoA ligase: D2962_15095, D2962_15110.
(3S)-3-Hydroxyadipyl-CoA <=> 3-Oxoadipyl-CoA. (3S)-3-Hydroxyadipyl-CoA + NAD+ <=> 3-Oxoadipyl-CoA + NADH + H+ (R06941, EC 1.1.1.157). Catalysed by 3-hydroxybutyryl-CoA dehydrogenase: D2962_02275.
3-Oxoadipyl-CoA <=> Succinyl-CoA. Succinyl-CoA + Acetyl-CoA <=> CoA + 3-Oxoadipyl-CoA (R00829, EC 2.3.1.16). Catalysed by acetyl-CoA acyltransferase: D2962_01140.
Coenzyme M 7-mercaptoheptanoylthreonine-phosphate heterodisulfide <=> Coenzyme B + Coenzyme M. Coenzyme B + Coenzyme M + 2 Reduced ferredoxin + 2 CO2 + 2 H+ <=> Coenzyme M 7-mercaptoheptanoylthreonine-phosphate heterodisulfide + 2 Oxidized ferredoxin + 2 Formate (R11944, EC 1.8.98.6). Catalysed by formate dehydrogenase (coenzyme F420) alpha subunit: D2962_12430.
Acetyl-CoA <=> 5-Methyl-5,6,7,8-tetrahydromethanopterin. Acetyl-CoA + 5,6,7,8-Tetrahydromethanopterin <=> CoA + 5-Methyl-5,6,7,8-tetrahydromethanopterin + CO (R09096). Catalysed by acetyl-CoA decarbonylase/synthase, CODH/ACS complex subunit delta: D2962_12370; acetyl-CoA decarbonylase/synthase, CODH/ACS complex subunit gamma: D2962_12365.
Fumarate <=> Succinate. Fumarate + Coenzyme M + Coenzyme B <=> Succinate + Coenzyme M 7-mercaptoheptanoylthreonine-phosphate heterodisulfide (R10660, EC 1.3.4.1). Catalysed by fumarate reductase (CoM/CoB) subunit A: D2962_02060, D2962_02695.
Cadaverine <=> 5-Aminopentanal. Cadaverine + 2-Oxoglutarate <=> 5-Aminopentanal + L-Glutamate (R12214, EC 2.6.1.82). Catalysed by putrescine aminotransferase: D2962_06650.
D-Glyceraldehyde <=> D-Glycerate. D-Glyceraldehyde + H2O + Oxidized ferredoxin <=> D-Glycerate + H+ + Reduced ferredoxin (R08571, EC 1.2.7.5). Catalysed by aldehyde:ferredoxin oxidoreductase: D2962_00060, D2962_02690, D2962_04820.
L-Aspartate <=> 4-Phospho-L-aspartate. ATP + L-Aspartate <=> ADP + 4-Phospho-L-aspartate (R00480, EC 2.7.2.4). Catalysed by aspartate kinase: D2962_12155.
4-Phospho-L-aspartate <=> L-Aspartate 4-semialdehyde. L-Aspartate 4-semialdehyde + Orthophosphate + NADP+ <=> 4-Phospho-L-aspartate + NADPH + H+ (R02291, EC 1.2.1.11). Catalysed by aspartate-semialdehyde dehydrogenase: D2962_12160.
Ascorbate <=> L-Ascorbate 6-phosphate. Protein N(pi)-phospho-L-histidine + Ascorbate <=> Protein histidine + L-Ascorbate 6-phosphate (R07671, EC 2.7.1.194). Catalysed by ascorbate PTS system EIIB component: D2962_04595.
L-Ribulose 5-phosphate <=> D-Xylulose 5-phosphate (R05850, EC 5.1.3.4). Catalysed by L-ribulose-5-phosphate 4-epimerase: D2962_13680.
Oxaloacetate <=> Phosphoenolpyruvate. ATP + Oxaloacetate <=> ADP + Phosphoenolpyruvate + CO2 (R00341, EC 4.1.1.49). Catalysed by phosphoenolpyruvate carboxykinase (ATP): pckA (D2962_00900).
Sulfite <=> Hydrogen sulfide. Hydrogen sulfide + 3 NADP+ + 3 H2O <=> Sulfite + 3 NADPH + 3 H+ (R00858, EC 1.8.1.2). Catalysed by anaerobic sulfite reductase subunit C: asrC (D2962_02920); anaerobic sulfite reductase subunit A: asrA (D2962_02910); anaerobic sulfite reductase subunit B: asrB (D2962_02915).

Name of this pathway: Microbial metabolism in diverse environments - Biomaibacter acetigenes
KEGG pathway bacg01120
Class: Pathway map
